# D-Amino acid metabolism - Saccharolobus sp. E5-1-F
KEGG pathway sule00470
Organism: Saccharolobus sp. E5-1-F (Prokaryotes > Archaea > Thermoproteota > Saccharolobus)
Genes are placed on KEGG's reference pathway by orthology. The organism may not use every step.
Class: Metabolism > Metabolism of other amino acids

Reactions
* 2,5-Dioxopentanoate => 2-Oxoglutarate. 2,5-Dioxopentanoate + NADP+ + H2O <=> 2-Oxoglutarate + NADPH + H+ (R00264, EC 1.2.1.26). Catalysed by 2,5-dioxopentanoate dehydrogenase: GFS03_12120.
* D-Glutamine => D-Glutamate. D-Glutamine + H2O <=> D-Glutamate + Ammonia (R01579, EC 3.5.1.2). Catalysed by phosphoribosylformylglycinamidine synthase subunit PurQ / glutaminase: purQ (GFS03_08585).
